KBase model GCF_000012565.1: Glutathione metabolism
Organism: Ehrlichia canis str. Jake
3 reactions and 3 genes.
The model file names no subsystems; reactions are grouped by the subsystem or pathway that their identifiers have in BiGG, VMH, KEGG or MetaCyc, so a group may be only a fragment of its pathway.

reaction | equation | compartment | EC | gene rule | PMID
rxn00650_c0: L-cysteinylglycine dipeptidase | H2O + Cys-Gly <=> Glycine + L-Cysteine | cytosol | 3.4.11.1, 3.4.11.2, 3.4.11.23 | ECAJ_RS04395 or ECAJ_RS03305 | -
rxn00351_c0: gamma-L-Glutamyl-L-cysteine:glycine ligase (ADP-forming) | ATP + Glycine + gamma-Glutamylcysteine => ADP + Phosphate + GSH + H+ | cytosol | 6.3.2.3 | ECAJ_RS03435 | -
rxn00350_c0: glutathione gamma-glutamylaminopeptidase | L-Glutamate + Cys-Gly => H2O + GSH | cytosol | 2.3.2.2, 3.4.19.13 | - | -

Genes: ECAJ_RS03435, ECAJ_RS04395, ECAJ_RS03305